Metabolic pathways in an organism or community that the file does not name (part 2 of 4)
Subsystem of model_synecho (BioSystemsUM/biomeneco), a genome-scale metabolic model of an organism or community that the file does not name. It holds 641 reactions and 421 genes.

157. Cys-Gly + H2O <=> L-Cysteine + Glycine (R00899__cytop), EC 3.4.11.23, 3.4.11.2, 3.4.11.1
   Cys-Gly + H2O ⇌ L-Cysteine + Glycine  (cytoplasmic)
   Genes: WP_014407105.1

158. ATP + 5-Phosphoribosylamine + Glycine => ADP + Orthophosphate + 5'-Phosphoribosylglycinamide (R04144__cytop), EC 6.3.4.13
   5-Phosphoribosylamine + Glycine + ATP → ADP + 5'-Phosphoribosylglycinamide + Orthophosphate + H+  (cytoplasmic)
   Genes: WP_010872946.1

159. 10-Formyltetrahydrofolate + 5'-Phosphoribosylglycinamide <=> Tetrahydrofolate + 5'-Phosphoribosyl-N-formylglycinamide (R04325__cytop), EC 2.1.2.2
   5'-Phosphoribosylglycinamide + 10-Formyltetrahydrofolate ⇌ Tetrahydrofolate + 5'-Phosphoribosyl-N-formylglycinamide + H+  (cytoplasmic)
   Genes: WP_010872946.1

160. 5,10-Methylenetetrahydrofolate + dUMP + NADPH + H+ <=> Tetrahydrofolate + dTMP + NADP+ (R06613__cytop), EC 2.1.1.148
   5,10-Methylenetetrahydrofolate + dUMP + NADPH + H+ ⇌ dTMP + Tetrahydrofolate + NADP+  (cytoplasmic)
   Genes: WP_010871702.1

161. L-Homocysteine + 5-Methyltetrahydrofolate <=> L-Methionine + Tetrahydrofolate (R00946__cytop), EC 2.1.1.13
   L-Homocysteine + 5-Methyltetrahydrofolate ⇌ L-Methionine + Tetrahydrofolate  (cytoplasmic)
   Genes: WP_010873665.1

162. ATP + H2O + L-Methionine => Orthophosphate + Diphosphate + S-Adenosyl-L-methionine (R00177__cytop), EC 2.5.1.6
   L-Methionine + ATP + H2O → Diphosphate + S-Adenosyl-L-methionine + Orthophosphate  (cytoplasmic)
   Genes: WP_010871517.1

163. S-Adenosyl-L-methionine + 6-Geranylgeranyl-2-methylbenzene-1,4-diol => S-Adenosyl-L-homocysteine + 6-Geranylgeranyl-2,3-dimethylbenzene-1,4-diol (R10710__cytop), EC 2.1.1.295
   S-Adenosyl-L-methionine + 6-Geranylgeranyl-2-methylbenzene-1,4-diol → 6-Geranylgeranyl-2,3-dimethylbenzene-1,4-diol + S-Adenosyl-L-homocysteine + H+  (cytoplasmic)
   Genes: WP_014407146.1

164. L-Histidine + 3 S-Adenosyl-L-methionine + H+ <=> Hercynine + 3 S-Adenosyl-L-homocysteine (R01169__cytop), EC 2.1.1.44
   L-Histidine + 3 S-Adenosyl-L-methionine + H+ ⇌ Hercynine + 3 S-Adenosyl-L-homocysteine  (cytoplasmic)
   Genes: WP_010872440.1

165. S-Adenosyl-L-methionine + 3-Demethylubiquinol <=> S-Adenosyl-L-homocysteine + Ubiquinol (R12657__cytop), EC 2.1.1.64
   S-Adenosyl-L-methionine + 3-Demethylubiquinol ⇌ Ubiquinol + S-Adenosyl-L-homocysteine + H+  (cytoplasmic)
   Genes: WP_010871553.1

166. S-Adenosyl-L-homocysteine + H2O <=> Adenosine + L-Homocysteine (R00192__cytop), EC 3.3.1.1
   H2O + S-Adenosyl-L-homocysteine ⇌ Adenosine + L-Homocysteine  (cytoplasmic)
   Genes: WP_010872704.1

167. Hydrogen sulfide + L-Aspartate 4-semialdehyde + 2 Reduced ferredoxin + 2 H+ <=> L-Homocysteine + H2O + 2 Oxidized ferredoxin (R12505__cytop), EC 2.8.1.16
   L-Aspartate 4-semialdehyde + 2 Reduced ferredoxin + 2 H+ + Hydrogen sulfide ⇌ L-Homocysteine + 2 Oxidized ferredoxin + H2O  (cytoplasmic)
   Genes: WP_010871607.1

168. Coenzyme B + Coenzyme M + 2 Reduced ferredoxin + 2 H+ <=> Coenzyme M 7-mercaptoheptanoylthreonine-phosphate heterodisulfide + 2 Oxidized ferredoxin + 2 Hydrogen (R11943__cytop), EC 1.8.98.5
   Coenzyme B + 2 Reduced ferredoxin + Coenzyme M + 2 H+ ⇌ 2 Oxidized ferredoxin + Coenzyme M 7-mercaptoheptanoylthreonine-phosphate heterodisulfide + 2 Hydrogen  (cytoplasmic)
   Genes: WP_010873647.1

169. Chlorophyllide + Oxidized ferredoxin + 2 ADP + 2 Orthophosphate => Protochlorophyllide + Reduced ferredoxin + 2 ATP + 2 H2O (R06282__cytop), EC 1.3.7.7
   2 ADP + Chlorophyllide + Oxidized ferredoxin + 2 Orthophosphate → Reduced ferredoxin + Protochlorophyllide + 2 ATP + 2 H2O + H+  (cytoplasmic)
   Genes: WP_010873342.1 or WP_010874227.1 or WP_041426077.1

170. Nitrite + 6 H+ + 6 Reduced ferredoxin => 2 H2O + Ammonia + 6 Oxidized ferredoxin (R00790__cytop), EC 1.7.7.1
   6 Reduced ferredoxin + 6 H+ + Nitrite → Ammonia + 6 Oxidized ferredoxin + 2 H2O  (cytoplasmic)
   Genes: WP_010873675.1

171. Isopentenyl diphosphate + 2 Oxidized ferredoxin + H2O => 1-Hydroxy-2-methyl-2-butenyl 4-diphosphate + 2 Reduced ferredoxin + 2 H+ (R05884__cytop), EC 1.1.1.100, 2.3.1.86, 2.3.1.85
   Isopentenyl diphosphate + 2 Oxidized ferredoxin + H2O → 1-Hydroxy-2-methyl-2-butenyl 4-diphosphate + 2 Reduced ferredoxin + 2 H+  (cytoplasmic)
   Genes: WP_173327395.1 or WP_011153625.1 or WP_010873330.1 or WP_010872512.1 or WP_010872244.1

172. 2-C-Methyl-D-erythritol 2,4-cyclodiphosphate + 2 Reduced ferredoxin => 1-Hydroxy-2-methyl-2-butenyl 4-diphosphate + H2O + 2 Oxidized ferredoxin (R08689__cytop), EC 1.17.7.1
   2-C-Methyl-D-erythritol 2,4-cyclodiphosphate + 2 Reduced ferredoxin + H+ → 1-Hydroxy-2-methyl-2-butenyl 4-diphosphate + 2 Oxidized ferredoxin + H2O  (cytoplasmic)
   Genes: WP_010872347.1

173. Hydrogen sulfide + 6 Oxidized ferredoxin + 3 H2O => Sulfite + 6 Reduced ferredoxin + 6 H+ (R00859__cytop), EC 1.8.7.1
   6 Oxidized ferredoxin + 3 H2O + Hydrogen sulfide → 6 Reduced ferredoxin + Sulfite + 6 H+  (cytoplasmic)
   Genes: WP_010871499.1

174. UDP-glucose + Sulfite <=> UDP-6-sulfoquinovose + H2O (R05775__cytop), EC 3.13.1.1
   Sulfite + UDP-glucose ⇌ H2O + UDP-6-sulfoquinovose  (cytoplasmic)
   Genes: WP_010871783.1

175. 7(1)-Hydroxychlorophyll a + 2 Reduced ferredoxin + 2 H+ => Chlorophyll a + 2 Oxidized ferredoxin + H2O (R09071__cytop), EC 1.17.7.2
   7(1)-Hydroxychlorophyll a + 2 Reduced ferredoxin + 2 H+ → Chlorophyll a + 2 Oxidized ferredoxin + H2O  (cytoplasmic)
   Genes: WP_010873198.1

176. Demethylphylloquinol + S-Adenosyl-L-methionine <=> Phylloquinol + S-Adenosyl-L-homocysteine (R04994__cytop), EC 2.1.1.329
   Demethylphylloquinol + S-Adenosyl-L-methionine ⇌ Phylloquinol + S-Adenosyl-L-homocysteine + H+  (cytoplasmic)
   Genes: WP_010871463.1

177. Hercynine + gamma-L-Glutamyl-L-cysteine + Oxygen <=> gamma-L-Glutamyl-S-(hercyn-2-yl)-L-cysteine S-oxide + H2O (R11013__cytop), EC 1.14.99.50
   Oxygen + gamma-L-Glutamyl-L-cysteine + Hercynine + H+ ⇌ gamma-L-Glutamyl-S-(hercyn-2-yl)-L-cysteine S-oxide + H2O  (cytoplasmic)
   Genes: WP_010871486.1

178. S-Adenosyl-L-methionine + delta-Tocotrienol => S-Adenosyl-L-homocysteine + beta-Tocotrienol (R10492__cytop), EC 2.1.1.95
   S-Adenosyl-L-methionine + delta-Tocotrienol → beta-Tocotrienol + S-Adenosyl-L-homocysteine + H+  (cytoplasmic)
   Genes: WP_010873108.1

179. Aminoimidazole ribotide + S-Adenosyl-L-methionine => 4-Amino-2-methyl-5-(phosphooxymethyl)pyrimidine + 5'-Deoxyadenosine + L-Methionine + Formate + CO (R03472__cytop), EC 4.1.99.17
   S-Adenosyl-L-methionine + Aminoimidazole ribotide → 5'-Deoxyadenosine + L-Methionine + CO + H+ + 4-Amino-2-methyl-5-(phosphooxymethyl)pyrimidine + Formate  (cytoplasmic)
   Genes: WP_010873884.1

180. 5-Amino-6-(1-D-ribitylamino)uracil + L-Tyrosine + S-Adenosyl-L-methionine <=> 5-Amino-5-(4-hydroxybenzyl)-6-(D-ribitylimino)-5,6-dihydrouracil + Iminoglycine + L-Methionine + 5'-Deoxyadenosine (R12161__cytop), EC 2.5.1.147
   5-Amino-6-(1-D-ribitylamino)uracil + S-Adenosyl-L-methionine + L-Tyrosine ⇌ L-Methionine + 5'-Deoxyadenosine + Iminoglycine + 5-Amino-5-(4-hydroxybenzyl)-6-(D-ribitylimino)-5,6-dihydrouracil + H+  (cytoplasmic)
   Genes: WP_010871456.1

181. [Glycine cleavage system H]-N6-octanoyl-L-lysine + [Fe-S] cluster scaffold protein carrying a [4Fe-4S]2+ cluster + 2 S-Adenosyl-L-methionine + 2 Reduced [2Fe-2S] ferredoxin + 8 H+ <=> Dihydrolipoylprotein + [Fe-S] cluster scaffold protein + 2 Hydrogen sulfide + 4 Fe2+ + 2 L-Methionine + 2 5'-Deoxyadenosine + 2 Oxidized [2Fe-2S] ferredoxin (R12424__cytop), EC 2.8.1.8
   [Glycine cleavage system H]-N6-octanoyl-L-lysine + [Fe-S] cluster scaffold protein carrying a [4Fe-4S]2+ cluster + 2 S-Adenosyl-L-methionine + 2 Reduced [2Fe-2S] ferredoxin + 8 H+ ⇌ 2 L-Methionine + 2 5'-Deoxyadenosine + 2 Oxidized [2Fe-2S] ferredoxin + 4 Fe2+ + [Fe-S] cluster scaffold protein + Dihydrolipoylprotein + 2 Hydrogen sulfide  (cytoplasmic)
   Genes: WP_010872242.1 or WP_010871627.1

182. 5-Amino-5-(4-hydroxybenzyl)-6-(D-ribitylimino)-5,6-dihydrouracil + S-Adenosyl-L-methionine <=> 7,8-Didemethyl-8-hydroxy-5-deazariboflavin + Ammonia + L-Methionine + 5'-Deoxyadenosine (R12162__cytop), EC 4.3.1.32
   5-Amino-5-(4-hydroxybenzyl)-6-(D-ribitylimino)-5,6-dihydrouracil + S-Adenosyl-L-methionine ⇌ L-Methionine + 5'-Deoxyadenosine + Ammonia + 7,8-Didemethyl-8-hydroxy-5-deazariboflavin  (cytoplasmic)
   Genes: WP_010871846.1

183. [Lipoyl-carrier protein E2]-N6-octanoyl-L-lysine + [Fe-S] cluster scaffold protein carrying a [4Fe-4S]2+ cluster + 2 S-Adenosyl-L-methionine + 2 Reduced [2Fe-2S] ferredoxin + 8 H+ <=> Enzyme N6-(dihydrolipoyl)lysine + [Fe-S] cluster scaffold protein + 2 Hydrogen sulfide + 4 Fe2+ + 2 L-Methionine + 2 5'-Deoxyadenosine + 2 Oxidized [2Fe-2S] ferredoxin (R12423__cytop), EC 4.1.1.20
   [Fe-S] cluster scaffold protein carrying a [4Fe-4S]2+ cluster + [Lipoyl-carrier protein E2]-N6-octanoyl-L-lysine + 2 S-Adenosyl-L-methionine + 2 Reduced [2Fe-2S] ferredoxin + 8 H+ ⇌ 2 L-Methionine + 2 5'-Deoxyadenosine + 2 Oxidized [2Fe-2S] ferredoxin + 4 Fe2+ + [Fe-S] cluster scaffold protein + Enzyme N6-(dihydrolipoyl)lysine + 2 Hydrogen sulfide  (cytoplasmic)
   Genes: WP_010874055.1

184. O-Phospho-L-serine + Hydrogen sulfide => L-Cysteine + Orthophosphate (R07274__cytop), EC 2.5.1.65, 2.5.1.47
   O-Phospho-L-serine + H+ + Hydrogen sulfide → L-Cysteine + Orthophosphate  (cytoplasmic)
   Genes: WP_014407087.1 or WP_010871292.1

185. [Enzyme]-cysteine + L-Cysteine => [Enzyme]-S-sulfanylcysteine + L-Alanine (R07460__cytop), EC 2.8.1.7
   [Enzyme]-cysteine + L-Cysteine → [Enzyme]-S-sulfanylcysteine + L-Alanine  (cytoplasmic)
   Genes: WP_010873773.1 or WP_010871306.1 or WP_010873337.1 or WP_011153559.1

186. L-Alanine <=> D-Alanine (R00401__cytop), EC 5.1.1.1
   L-Alanine ⇌ D-Alanine  (cytoplasmic)
   Genes: WP_010873738.1

187. ATP + 2 D-Alanine => ADP + Orthophosphate + D-Alanyl-D-alanine (R01150__cytop), EC 6.3.2.4
   2 D-Alanine + ATP → ADP + Orthophosphate + D-Alanyl-D-alanine + H+  (cytoplasmic)
   Genes: WP_010872307.1

188. ATP + UDP-N-acetylmuramoyl-L-alanyl-gamma-D-glutamyl-L-lysine + D-Alanyl-D-alanine => ADP + Orthophosphate + UDPMurNAc(oyl-L-Ala-D-gamma-Glu-L-Lys-D-Ala-D-Ala) (R04573__cytop), EC 6.3.2.10
   ATP + UDP-N-acetylmuramoyl-L-alanyl-gamma-D-glutamyl-L-lysine + D-Alanyl-D-alanine → UDPMurNAc(oyl-L-Ala-D-gamma-Glu-L-Lys-D-Ala-D-Ala) + ADP + Orthophosphate + H+  (cytoplasmic)
   Genes: WP_010872794.1

189. UDPMurNAc(oyl-L-Ala-D-gamma-Glu-L-Lys-D-Ala-D-Ala) + di-trans,poly-cis-Undecaprenyl phosphate <=> UMP + MurAc(oyl-L-Ala-D-gamma-Glu-L-Lys-D-Ala-D-Ala)-diphospho-undecaprenol (R05629__cytop), EC 2.7.8.13
   di-trans,poly-cis-Undecaprenyl phosphate + UDPMurNAc(oyl-L-Ala-D-gamma-Glu-L-Lys-D-Ala-D-Ala) ⇌ MurAc(oyl-L-Ala-D-gamma-Glu-L-Lys-D-Ala-D-Ala)-diphospho-undecaprenol + UMP + H+  (cytoplasmic)
   Genes: WP_010873992.1

190. MurAc(oyl-L-Ala-D-gamma-Glu-L-Lys-D-Ala-D-Ala)-diphospho-undecaprenol + UDP-N-acetyl-alpha-D-glucosamine <=> Undecaprenyl-diphospho-N-acetylmuramoyl-(N-acetylglucosamine)-L-alanyl-gamma-D-glutamyl-L-lysyl-D-alanyl-D-alanine + UDP (R05662__cytop), EC 2.4.1.227
   UDP-N-acetyl-alpha-D-glucosamine + MurAc(oyl-L-Ala-D-gamma-Glu-L-Lys-D-Ala-D-Ala)-diphospho-undecaprenol ⇌ UDP + Undecaprenyl-diphospho-N-acetylmuramoyl-(N-acetylglucosamine)-L-alanyl-gamma-D-glutamyl-L-lysyl-D-alanyl-D-alanine + H+  (cytoplasmic)
   Genes: WP_020861913.1

191. ATP + Undecaprenyl-diphospho-N-acetylmuramoyl-(N-acetylglucosamine)-L-alanyl-gamma-D-glutamyl-L-lysyl-D-alanyl-D-alanine + Ammonia => ADP + Orthophosphate + Undecaprenyl-diphospho-N-acetylmuramoyl-(N-acetylglucosamine)-L-alanyl-D-isoglutaminyl-L-lysyl-D-alanyl-D-alanine (R05030__cytop), EC 6.3.5.13
   Undecaprenyl-diphospho-N-acetylmuramoyl-(N-acetylglucosamine)-L-alanyl-gamma-D-glutamyl-L-lysyl-D-alanyl-D-alanine + Ammonia + ATP → Undecaprenyl-diphospho-N-acetylmuramoyl-(N-acetylglucosamine)-L-alanyl-D-isoglutaminyl-L-lysyl-D-alanyl-D-alanine + ADP + Orthophosphate + H+  (cytoplasmic)
   Genes: WP_010872412.1 or WP_010873018.1

192. Pimeloyl-[acyl-carrier protein] + L-Alanine => 8-Amino-7-oxononanoate + Acyl-carrier protein + CO2 (R10124__cytop), EC 2.3.1.47
   L-Alanine + Pimeloyl-[acyl-carrier protein] + H+ → CO2 + 8-Amino-7-oxononanoate + Acyl-carrier protein  (cytoplasmic)
   Genes: WP_010873692.1

193. Octanoyl-[acp] + Glycine cleavage system H <=> [Glycine cleavage system H]-N6-octanoyl-L-lysine + Acyl-carrier protein (R12428__cytop), EC 2.3.1.181
   Octanoyl-[acp] + Glycine cleavage system H ⇌ [Glycine cleavage system H]-N6-octanoyl-L-lysine + Acyl-carrier protein  (cytoplasmic)
   Genes: WP_010873245.1

194. Octanoyl-[acp] + Lipoyl-carrier protein E2 <=> [Lipoyl-carrier protein E2]-N6-octanoyl-L-lysine + Acyl-carrier protein (R12427__cytop), EC 2.3.1.181
   Lipoyl-carrier protein E2 + Octanoyl-[acp] ⇌ [Lipoyl-carrier protein E2]-N6-octanoyl-L-lysine + Acyl-carrier protein  (cytoplasmic)
   Genes: WP_010873245.1

195. Acyl-[acyl-carrier protein] + Orthophosphate <=> Acyl phosphate + Acyl-carrier protein (R12240__cytop), EC 2.3.1.274
   Orthophosphate + Acyl-[acyl-carrier protein] ⇌ Acyl phosphate + H+ + Acyl-carrier protein  (cytoplasmic)
   Genes: WP_010872642.1

196. Acyl phosphate + sn-Glycerol 3-phosphate <=> 1-Acyl-sn-glycerol 3-phosphate + Orthophosphate (R12241__cytop), EC 2.3.1.275
   Acyl phosphate + sn-Glycerol 3-phosphate ⇌ Orthophosphate + 1-Acyl-sn-glycerol 3-phosphate + H+  (cytoplasmic)
   Genes: WP_010872624.1

197. 6-Carboxyhexanoyl-CoA + L-Alanine <=> 8-Amino-7-oxononanoate + CoA + CO2 (R03210__cytop), EC 2.3.1.47
   6-Carboxyhexanoyl-CoA + L-Alanine + H+ ⇌ CoA + CO2 + 8-Amino-7-oxononanoate  (cytoplasmic)
   Genes: WP_010873692.1

198. ATP + UDP-N-acetylmuramate + L-Alanine => ADP + Orthophosphate + UDP-N-acetylmuramoyl-L-alanine (R03193__cytop), EC 6.3.2.8
   L-Alanine + ATP + UDP-N-acetylmuramate → ADP + Orthophosphate + H+ + UDP-N-acetylmuramoyl-L-alanine  (cytoplasmic)
   Genes: WP_010874116.1

199. 2 S-Adenosyl-L-methionine + Uroporphyrinogen III => 2 S-Adenosyl-L-homocysteine + Precorrin 2 (R03194__cytop), EC 2.1.1.107
   2 S-Adenosyl-L-methionine + Uroporphyrinogen III → 2 S-Adenosyl-L-homocysteine + Precorrin 2 + H+  (cytoplasmic)
   Genes: WP_010873621.1 or WP_010873292.1

200. S-Adenosyl-L-methionine + Magnesium protoporphyrin => S-Adenosyl-L-homocysteine + Magnesium protoporphyrin monomethyl ester (R04237__cytop), EC 2.1.1.11
   Magnesium protoporphyrin + S-Adenosyl-L-methionine + H+ → Magnesium protoporphyrin monomethyl ester + S-Adenosyl-L-homocysteine  (cytoplasmic)
   Genes: WP_010874036.1

201. Magnesium protoporphyrin monomethyl ester + S-Adenosyl-L-methionine + H2O => 13(1)-Hydroxy-magnesium-protoporphyrin IX 13-monomethyl ester + 5'-Deoxyadenosine + L-Methionine (R06268__cytop), EC 1.21.98.3
   Magnesium protoporphyrin monomethyl ester + S-Adenosyl-L-methionine + H2O → 5'-Deoxyadenosine + L-Methionine + 13(1)-Hydroxy-magnesium-protoporphyrin IX 13-monomethyl ester + H+  (cytoplasmic)
   Genes: WP_010873684.1

202. 13(1)-Hydroxy-magnesium-protoporphyrin IX 13-monomethyl ester + S-Adenosyl-L-methionine => 13(1)-Oxo-magnesium-protoporphyrin IX 13-monomethyl ester + 5'-Deoxyadenosine + L-Methionine (R06269__cytop), EC 1.21.98.3
   13(1)-Hydroxy-magnesium-protoporphyrin IX 13-monomethyl ester + S-Adenosyl-L-methionine → 5'-Deoxyadenosine + L-Methionine + 13(1)-Oxo-magnesium-protoporphyrin IX 13-monomethyl ester + H+  (cytoplasmic)
   Genes: WP_010873684.1

203. 13(1)-Oxo-magnesium-protoporphyrin IX 13-monomethyl ester + S-Adenosyl-L-methionine => Divinylprotochlorophyllide + 5'-Deoxyadenosine + L-Methionine (R06270__cytop), EC 1.21.98.3
   S-Adenosyl-L-methionine + 13(1)-Oxo-magnesium-protoporphyrin IX 13-monomethyl ester → 5'-Deoxyadenosine + L-Methionine + Divinylprotochlorophyllide + H+  (cytoplasmic)
   Genes: WP_010873684.1

204. Magnesium protoporphyrin monomethyl ester + 3 NADPH + 3 H+ + 3 Oxygen => Divinylprotochlorophyllide + 3 NADP+ + 5 H2O (R10068__cytop), EC 1.14.13.81
   3 NADPH + 3 Oxygen + Magnesium protoporphyrin monomethyl ester + 3 H+ → 3 NADP+ + Divinylprotochlorophyllide + 5 H2O  (cytoplasmic)
   Genes: WP_010871211.1 or WP_010872843.1

205. delta-Tocopherol + S-Adenosyl-L-methionine => beta-Tocopherol + S-Adenosyl-L-homocysteine (R07504__cytop), EC 2.1.1.95
   delta-Tocopherol + S-Adenosyl-L-methionine → beta-Tocopherol + S-Adenosyl-L-homocysteine + H+  (cytoplasmic)
   Genes: WP_010873108.1

206. 2 S-Adenosyl-L-methionine + Precorrin 6Y => 2 S-Adenosyl-L-homocysteine + Precorrin 8X + CO2 (R05149__cytop), EC 2.1.1.132
   Precorrin 6Y + 2 S-Adenosyl-L-methionine → Precorrin 8X + CO2 + 2 S-Adenosyl-L-homocysteine + H+  (cytoplasmic)
   Genes: WP_010873869.1

207. Precorrin 8X => Hydrogenobyrinate (R05177__cytop), EC 5.4.99.61
   Precorrin 8X → Hydrogenobyrinate  (cytoplasmic)
   Genes: WP_010873930.1

208. dTDP-3-amino-3,4,6-trideoxy-D-glucose + 2 S-Adenosyl-L-methionine => dTDP-D-desosamine + 2 S-Adenosyl-L-homocysteine (R06427__cytop), EC 2.1.1.234
   2 S-Adenosyl-L-methionine + dTDP-3-amino-3,4,6-trideoxy-D-glucose → dTDP-D-desosamine + 2 S-Adenosyl-L-homocysteine + H+  (cytoplasmic)
   Genes: WP_223211329.1

209. S-Adenosyl-L-methionine + gamma-Tocotrienol => S-Adenosyl-L-homocysteine + alpha-Tocotrienol (R10491__cytop), EC 2.1.1.95
   S-Adenosyl-L-methionine + gamma-Tocotrienol → S-Adenosyl-L-homocysteine + alpha-Tocotrienol + H+  (cytoplasmic)
   Genes: WP_010873108.1

210. 2-Polyprenyl-6-hydroxyphenol + S-Adenosyl-L-methionine => 2-Polyprenyl-6-methoxyphenol + S-Adenosyl-L-homocysteine (R08769__cytop), EC 2.1.1.222
   S-Adenosyl-L-methionine + 2-Polyprenyl-6-hydroxyphenol → 2-Polyprenyl-6-methoxyphenol + S-Adenosyl-L-homocysteine  (cytoplasmic)
   Genes: WP_010871553.1

211. 2-Methyl-6-phytylquinol + S-Adenosyl-L-methionine => 2,3-Dimethyl-5-phytylquinol + S-Adenosyl-L-homocysteine (R07501__cytop), EC 2.1.1.295
   S-Adenosyl-L-methionine + 2-Methyl-6-phytylquinol → S-Adenosyl-L-homocysteine + H+ + 2,3-Dimethyl-5-phytylquinol  (cytoplasmic)
   Genes: WP_014407146.1

212. S-Adenosyl-L-methionine + 2-Methyl-6-solanyl-1,4-benzoquinol => S-Adenosyl-L-homocysteine + Plastoquinol-9 (R10709__cytop), EC 2.1.1.295
   S-Adenosyl-L-methionine + 2-Methyl-6-solanyl-1,4-benzoquinol → Plastoquinol-9 + S-Adenosyl-L-homocysteine + H+  (cytoplasmic)
   Genes: WP_014407146.1

213. S-Adenosyl-L-methionine + gamma-Tocopherol => S-Adenosyl-L-homocysteine + alpha-Tocopherol (R07236__cytop), EC 2.1.1.95
   S-Adenosyl-L-methionine + gamma-Tocopherol → alpha-Tocopherol + S-Adenosyl-L-homocysteine + H+  (cytoplasmic)
   Genes: WP_010873108.1

214. Coproporphyrinogen III + 2 S-Adenosyl-L-methionine => Protoporphyrinogen IX + 2 CO2 + 2 L-Methionine + 2 5'-Deoxyadenosine (R06895__cytop), EC 1.3.98.3
   Coproporphyrinogen III + 2 S-Adenosyl-L-methionine → 2 L-Methionine + 2 5'-Deoxyadenosine + 2 CO2 + Protoporphyrinogen IX  (cytoplasmic)
   Genes: WP_010872841.1

215. Tetrahydrofolate + 2 NADP+ <=> Folate + 2 NADPH + 2 H+ (R00940__cytop), EC 1.5.1.3
   Tetrahydrofolate + 2 NADP+ ⇌ Folate + 2 NADPH + 2 H+  (cytoplasmic)
   Genes: WP_011153613.1

216. Dihydrofolate + NADP+ <=> Folate + NADPH + H+ (R02236__cytop), EC 1.5.1.3
   NADP+ + Dihydrofolate ⇌ Folate + NADPH + H+  (cytoplasmic)
   Genes: WP_011153613.1

217. Dihydrofolate + NAD+ <=> Folate + NADH + H+ (R02235__cytop), EC 1.5.1.3
   Dihydrofolate + NAD+ ⇌ Folate + NADH + H+  (cytoplasmic)
   Genes: WP_011153613.1

218. Tetrahydrofolate + 2 NAD+ <=> Folate + 2 NADH + 2 H+ (R00937__cytop), EC 1.5.1.3
   Tetrahydrofolate + 2 NAD+ ⇌ Folate + 2 NADH + 2 H+  (cytoplasmic)
   Genes: WP_011153613.1

219. 5,10-Methylenetetrahydrofolate + Glycine + H2O <=> Tetrahydrofolate + L-Serine (R00945__cytop), EC 2.1.2.1
   5,10-Methylenetetrahydrofolate + Glycine + H2O ⇌ L-Serine + Tetrahydrofolate  (cytoplasmic)
   Genes: WP_010871753.1

220. L-Serine + 5,6,7,8-Tetrahydromethanopterin <=> 5,10-Methylenetetrahydromethanopterin + Glycine + H2O (R09099__cytop), EC 2.1.2.1
   L-Serine + 5,6,7,8-Tetrahydromethanopterin ⇌ Glycine + 5,10-Methylenetetrahydromethanopterin + H2O  (cytoplasmic)
   Genes: WP_010871753.1

221. Glycine + Lipoylprotein => [Protein]-S8-aminomethyldihydrolipoyllysine + CO2 (R03425__cytop), EC 1.4.4.2
   Glycine + Lipoylprotein → CO2 + [Protein]-S8-aminomethyldihydrolipoyllysine  (cytoplasmic)
   Genes: WP_010873139.1

222. ATP + gamma-L-Glutamyl-L-cysteine + Glycine => ADP + Orthophosphate + Glutathione (R00497__cytop), EC 6.3.2.3
   Glycine + gamma-L-Glutamyl-L-cysteine + ATP → ADP + Orthophosphate + Glutathione + H+  (cytoplasmic)
   Genes: WP_010872163.1

223. ATP + gamma-L-Glutamyl-L-2-aminobutyrate + Glycine <=> ADP + Orthophosphate + Ophthalmate (R10994__cytop), EC 6.3.2.3
   Glycine + ATP + gamma-L-Glutamyl-L-2-aminobutyrate ⇌ ADP + Orthophosphate + Ophthalmate + H+  (cytoplasmic)
   Genes: WP_010872163.1

224. L-Serine + Indole => L-Tryptophan + H2O (R00674__cytop), EC 4.2.1.122, 4.2.1.20
   L-Serine + Indole → L-Tryptophan + H2O  (cytoplasmic)
   Genes: WP_010871502.1 or WP_010874061.1

225. L-Serine => Pyruvate + Ammonia (R00220__cytop), EC 4.3.1.19, 4.3.1.17
   L-Serine → Ammonia + Pyruvate  (cytoplasmic)
   Genes: WP_010872036.1

226. Tetrahydrofolate + NADP+ <=> Dihydrofolate + NADPH + H+ (R00939__cytop), EC 1.5.1.3
   Tetrahydrofolate + NADP+ ⇌ NADPH + Dihydrofolate + H+  (cytoplasmic)
   Genes: WP_011153613.1

227. Tetrahydrofolate + NAD+ <=> Dihydrofolate + NADH + H+ (R00936__cytop), EC 1.5.1.3
   Tetrahydrofolate + NAD+ ⇌ Dihydrofolate + NADH + H+  (cytoplasmic)
   Genes: WP_011153613.1

228. dTMP + H2O => Thymidine + Orthophosphate (R01569__cytop), EC 3.1.3.89, 3.1.3.5, 3.1.3.35
   dTMP + H2O → Thymidine + Orthophosphate  (cytoplasmic)
   Genes: WP_010874308.1 or WP_010872110.1

229. dTTP + H2O <=> dTMP + Diphosphate (R11323__cytop), EC 3.6.1.9
   dTTP + H2O ⇌ dTMP + Diphosphate + H+  (cytoplasmic)
   Genes: WP_010873046.1

230. ATP + dTMP <=> ADP + dTDP (R02094__cytop), EC 2.7.4.12, 2.7.4.9
   dTMP + ATP ⇌ ADP + dTDP  (cytoplasmic)
   Genes: WP_020862197.1

231. ATP + dTDP <=> ADP + dTTP (R02093__cytop), EC 2.7.4.6
   ATP + dTDP ⇌ dTTP + ADP  (cytoplasmic)
   Genes: WP_010873220.1

232. dTTP + D-Glucose 1-phosphate <=> Diphosphate + dTDP-glucose (R02328__cytop), EC 2.7.7.24
   dTTP + D-Glucose 1-phosphate + H+ ⇌ Diphosphate + dTDP-glucose  (cytoplasmic)
   Genes: WP_014407137.1

233. dTDP-glucose => dTDP-4-oxo-6-deoxy-D-glucose + H2O (R06513__cytop), EC 4.2.1.46
   dTDP-glucose → dTDP-4-oxo-6-deoxy-D-glucose + H2O  (cytoplasmic)
   Genes: WP_010873746.1 or WP_010871541.1

234. dTDP-4-oxo-6-deoxy-D-glucose <=> dTDP-4-dehydro-beta-L-rhamnose (R06514__cytop), EC 5.1.3.13
   dTDP-4-oxo-6-deoxy-D-glucose ⇌ dTDP-4-dehydro-beta-L-rhamnose  (cytoplasmic)
   Genes: WP_010873214.1 or WP_010871533.1

235. dTDP-L-rhamnose + NADP+ <=> dTDP-4-dehydro-beta-L-rhamnose + NADPH + H+ (R02777__cytop), EC 1.1.1.133
   NADP+ + dTDP-L-rhamnose ⇌ dTDP-4-dehydro-beta-L-rhamnose + NADPH + H+  (cytoplasmic)
   Genes: WP_014407064.1

236. GTP + L-Aspartate + IMP => Orthophosphate + GDP + 2 H+ + N6-(1,2-Dicarboxyethyl)-AMP (R01135__cytop), EC 6.3.4.4
   L-Aspartate + GTP + IMP → Orthophosphate + GDP + 2 H+ + N6-(1,2-Dicarboxyethyl)-AMP  (cytoplasmic)
   Genes: WP_010871948.1

237. 2,5-Diaminopyrimidine nucleoside triphosphate <=> 2,5-Diamino-6-(5'-triphosphoryl-3',4'-trihydroxy-2'-oxopentyl)-amino-4-oxopyrimidine (R05048__cytop), EC 3.5.4.16
   2,5-Diaminopyrimidine nucleoside triphosphate ⇌ 2,5-Diamino-6-(5'-triphosphoryl-3',4'-trihydroxy-2'-oxopentyl)-amino-4-oxopyrimidine  (cytoplasmic)
   Genes: WP_010873633.1

238. 2,5-Diamino-6-(5'-triphosphoryl-3',4'-trihydroxy-2'-oxopentyl)-amino-4-oxopyrimidine => 7,8-Dihydroneopterin 3'-triphosphate + H2O (R04639__cytop), EC 5.5.1.2
   2,5-Diamino-6-(5'-triphosphoryl-3',4'-trihydroxy-2'-oxopentyl)-amino-4-oxopyrimidine → H2O + 7,8-Dihydroneopterin 3'-triphosphate  (cytoplasmic)

239. 7,8-Dihydroneopterin 3'-triphosphate + 3 H2O => 7,8-Dihydroneopterin + 3 Orthophosphate (R04620__cytop), EC 3.1.3.1
   3 H2O + 7,8-Dihydroneopterin 3'-triphosphate → 3 Orthophosphate + 7,8-Dihydroneopterin + H+  (cytoplasmic)
   Genes: WP_010871667.1 or WP_020861916.1 or WP_010871584.1

240. 7,8-Dihydroneopterin <=> Glycolaldehyde + 6-(Hydroxymethyl)-7,8-dihydropterin (R03504__cytop), EC 4.1.2.25
   7,8-Dihydroneopterin ⇌ Glycolaldehyde + 6-(Hydroxymethyl)-7,8-dihydropterin  (cytoplasmic)
   Genes: WP_010873057.1

241. ATP + 6-(Hydroxymethyl)-7,8-dihydropterin <=> AMP + 6-Hydroxymethyl-7,8-dihydropterin diphosphate (R03503__cytop), EC 2.7.6.3
   ATP + 6-(Hydroxymethyl)-7,8-dihydropterin ⇌ AMP + 6-Hydroxymethyl-7,8-dihydropterin diphosphate + H+  (cytoplasmic)
   Genes: WP_010871381.1

242. 6-Hydroxymethyl-7,8-dihydropterin diphosphate + 4-Aminobenzoate => Diphosphate + Dihydropteroate (R03067__cytop), EC 2.5.1.15
   6-Hydroxymethyl-7,8-dihydropterin diphosphate + 4-Aminobenzoate → Diphosphate + Dihydropteroate + H+  (cytoplasmic)
   Genes: WP_010871904.1

243. 6-(Hydroxymethyl)-7,8-dihydropterin + 4-Aminobenzoate <=> Dihydropteroate + H2O (R03066__cytop), EC 2.5.1.15
   4-Aminobenzoate + 6-(Hydroxymethyl)-7,8-dihydropterin ⇌ Dihydropteroate + H2O + H+  (cytoplasmic)
   Genes: WP_010871904.1

244. 5-Methyltetrahydrofolate + NADP+ <=> 5,10-Methylenetetrahydrofolate + NADPH + H+ (R01224__cytop), EC 1.5.1.20, 1.5.1.53
   NADP+ + 5-Methyltetrahydrofolate ⇌ 5,10-Methylenetetrahydrofolate + NADPH + H+  (cytoplasmic)
   Genes: WP_010872353.1

245. 5-Methyltetrahydrofolate + NAD+ <=> 5,10-Methylenetetrahydrofolate + NADH + H+ (R07168__cytop), EC 1.5.1.20, 1.5.1.54
   5-Methyltetrahydrofolate + NAD+ ⇌ 5,10-Methylenetetrahydrofolate + NADH + H+  (cytoplasmic)
   Genes: WP_010872353.1

246. ATP + 2-(Formamido)-N1-(5'-phosphoribosyl)acetamidine <=> ADP + Orthophosphate + Aminoimidazole ribotide (R04208__cytop), EC 6.3.3.1
   ATP + 2-(Formamido)-N1-(5'-phosphoribosyl)acetamidine ⇌ ADP + Orthophosphate + Aminoimidazole ribotide + H+  (cytoplasmic)
   Genes: WP_010873749.1

247. 3-(4-Hydroxyphenyl)pyruvate + Oxygen => Homogentisate + CO2 (R02521__cytop), EC 1.13.11.27
   Oxygen + 3-(4-Hydroxyphenyl)pyruvate → Homogentisate + CO2  (cytoplasmic)
   Genes: WP_010873791.1

248. Phytyl diphosphate + Homogentisate => 2-Methyl-6-phytylquinol + Diphosphate + CO2 (R07500__cytop), EC 2.5.1.115
   Homogentisate + Phytyl diphosphate + H+ → Diphosphate + CO2 + 2-Methyl-6-phytylquinol  (cytoplasmic)
   Genes: WP_010872404.1

249. L-Phenylalanine + Oxygen <=> 2-Phenylacetamide + CO2 (R00698__cytop), EC 1.11.1.21
   L-Phenylalanine + Oxygen ⇌ CO2 + 2-Phenylacetamide  (cytoplasmic)
   Genes: WP_020861737.1

250. ATP + CDP <=> ADP + CTP (R00570__cytop), EC 2.7.4.6
   ATP + CDP ⇌ CTP + ADP  (cytoplasmic)
   Genes: WP_010873220.1

251. CTP + D-Tagatose 6-phosphate <=> CDP + D-Tagatose 1,6-bisphosphate (R03237__cytop), EC 2.7.1.11
   CTP + D-Tagatose 6-phosphate ⇌ D-Tagatose 1,6-bisphosphate + CDP + H+  (cytoplasmic)
   Genes: WP_010873994.1 or WP_010871475.1

252. UTP + D-Tagatose 6-phosphate <=> UDP + D-Tagatose 1,6-bisphosphate (R03238__cytop), EC 2.7.1.11
   D-Tagatose 6-phosphate + UTP ⇌ UDP + D-Tagatose 1,6-bisphosphate + H+  (cytoplasmic)
   Genes: WP_010871475.1 or WP_010873994.1

253. ITP + D-Tagatose 6-phosphate <=> IDP + D-Tagatose 1,6-bisphosphate (R03239__cytop), EC 2.7.1.11
   ITP + D-Tagatose 6-phosphate ⇌ D-Tagatose 1,6-bisphosphate + IDP + H+  (cytoplasmic)
   Genes: WP_010871475.1 or WP_010873994.1

254. ATP + IDP <=> ADP + ITP (R00722__cytop), EC 2.7.4.6
   ATP + IDP ⇌ ITP + ADP  (cytoplasmic)
   Genes: WP_010873220.1

255. ITP + H2O => IMP + Diphosphate (R00720__cytop), EC 3.6.1.66
   ITP + H2O → Diphosphate + IMP + H+  (cytoplasmic)
   Genes: WP_010873155.1

256. IMP + H2O <=> Inosine + Orthophosphate (R01126__cytop), EC 3.1.3.99, 3.1.3.5
   IMP + H2O ⇌ Inosine + Orthophosphate  (cytoplasmic)
   Genes: WP_010872110.1 or WP_010874308.1

257. D-Tagatose 6-phosphate + ATP <=> D-Tagatose 1,6-bisphosphate + ADP (R03236__cytop), EC 2.7.1.144, 2.7.1.56, 2.7.1.11
   D-Tagatose 6-phosphate + ATP ⇌ D-Tagatose 1,6-bisphosphate + ADP + H+  (cytoplasmic)
   Genes: WP_010873994.1 or WP_010871475.1

258. CTP + D-Glucose 1-phosphate <=> Diphosphate + CDP-glucose (R00956__cytop), EC 2.7.7.33
   CTP + D-Glucose 1-phosphate + H+ ⇌ Diphosphate + CDP-glucose  (cytoplasmic)
   Genes: WP_010871531.1

259. CTP + Phosphatidate => Diphosphate + CDP-diacylglycerol (R01799__cytop), EC 2.7.7.41
   CTP + Phosphatidate + H+ → CDP-diacylglycerol + Diphosphate  (cytoplasmic)
   Genes: WP_010872218.1

260. CTP + H2O => CMP + Diphosphate (R00515__cytop), EC 3.6.1.65, 3.6.1.9
   CTP + H2O → Diphosphate + CMP + H+  (cytoplasmic)
   Genes: WP_010873046.1

261. 2-C-Methyl-D-erythritol 4-phosphate + CTP <=> 4-(Cytidine 5'-diphospho)-2-C-methyl-D-erythritol + Diphosphate (R05633__cytop), EC 2.7.7.60
   CTP + 2-C-Methyl-D-erythritol 4-phosphate + H+ ⇌ Diphosphate + 4-(Cytidine 5'-diphospho)-2-C-methyl-D-erythritol  (cytoplasmic)
   Genes: WP_010873038.1

262. 4-(Cytidine 5'-diphospho)-2-C-methyl-D-erythritol + ATP <=> 2-Phospho-4-(cytidine 5'-diphospho)-2-C-methyl-D-erythritol + ADP (R05634__cytop), EC 2.7.1.148
   4-(Cytidine 5'-diphospho)-2-C-methyl-D-erythritol + ATP ⇌ ADP + 2-Phospho-4-(cytidine 5'-diphospho)-2-C-methyl-D-erythritol + H+  (cytoplasmic)
   Genes: WP_010871293.1

263. 2-Phospho-4-(cytidine 5'-diphospho)-2-C-methyl-D-erythritol => 2-C-Methyl-D-erythritol 2,4-cyclodiphosphate + CMP (R05637__cytop), EC 4.6.1.12
   2-Phospho-4-(cytidine 5'-diphospho)-2-C-methyl-D-erythritol → 2-C-Methyl-D-erythritol 2,4-cyclodiphosphate + CMP  (cytoplasmic)
   Genes: WP_010872096.1

264. 1-(5'-Phosphoribosyl)-5-amino-4-imidazolecarboxamide + Diphosphate => 5-Amino-4-imidazolecarboxyamide + 5-Phospho-alpha-D-ribose 1-diphosphate (R04378__cytop), EC 2.4.2.7
   5-Amino-4-imidazolecarboxyamide + 5-Phospho-alpha-D-ribose 1-diphosphate → Diphosphate + 1-(5'-Phosphoribosyl)-5-amino-4-imidazolecarboxamide  (cytoplasmic)
   Genes: WP_010872626.1

265. Orotidine 5'-phosphate + Diphosphate <=> Orotate + 5-Phospho-alpha-D-ribose 1-diphosphate (R01870__cytop), EC 2.4.2.10
   Diphosphate + Orotidine 5'-phosphate ⇌ Orotate + 5-Phospho-alpha-D-ribose 1-diphosphate  (cytoplasmic)
   Genes: WP_010873305.1

266. Nicotinamide D-ribonucleotide + Diphosphate => Nicotinamide + 5-Phospho-alpha-D-ribose 1-diphosphate (R01271__cytop), EC 2.4.2.12
   Nicotinamide + 5-Phospho-alpha-D-ribose 1-diphosphate + H+ → Diphosphate + Nicotinamide D-ribonucleotide  (cytoplasmic)
   Genes: WP_010873921.1

267. Nicotinamide D-ribonucleotide + H2O <=> Nicotinamide-beta-riboside + Orthophosphate (R02323__cytop), EC 3.1.3.5
   Nicotinamide D-ribonucleotide + H2O ⇌ Nicotinamide-beta-riboside + Orthophosphate  (cytoplasmic)
   Genes: WP_010874308.1 or WP_010872110.1

268. ATP + Nicotinamide D-ribonucleotide <=> Diphosphate + NAD+ (R00137__cytop), EC 2.7.7.18, 2.7.7.1
   Nicotinamide D-ribonucleotide + ATP + H+ ⇌ Diphosphate + NAD+  (cytoplasmic)
   Genes: WP_010871902.1 or WP_010873920.1

269. ATP + D-Ribose 5-phosphate <=> AMP + 5-Phospho-alpha-D-ribose 1-diphosphate (R01049__cytop), EC 2.7.6.1
   D-Ribose 5-phosphate + ATP ⇌ AMP + 5-Phospho-alpha-D-ribose 1-diphosphate + H+  (cytoplasmic)
   Genes: WP_010873832.1

270. ATP + Deamino-NAD+ + Ammonia => AMP + Diphosphate + NAD+ (R00189__cytop), EC 6.3.5.1, 6.3.1.5
   Ammonia + Deamino-NAD+ + ATP → Diphosphate + AMP + NAD+ + H+  (cytoplasmic)
   Genes: WP_010873006.1

271. Deamino-NAD+ + H2O <=> AMP + Nicotinate D-ribonucleotide (R03004__cytop), EC 3.6.1.22, 3.6.1.9
   Deamino-NAD+ + H2O ⇌ AMP + Nicotinate D-ribonucleotide + H+  (cytoplasmic)
   Genes: WP_010873046.1

272. Nicotinate D-ribonucleotide + H2O => Nicotinate D-ribonucleoside + Orthophosphate (R03346__cytop), EC 3.1.3.5
   Nicotinate D-ribonucleotide + H2O → Nicotinate D-ribonucleoside + Orthophosphate  (cytoplasmic)
   Genes: WP_010872110.1 or WP_010874308.1

273. Undecaprenyl-diphospho-N-acetylmuramoyl-L-alanyl-D-glutamyl-meso-2,6-diaminopimeloyl-D-alanyl-D-alanine + UDP-N-acetyl-alpha-D-glucosamine <=> Undecaprenyl-diphospho-N-acetylmuramoyl-(N-acetylglucosamine)-L-alanyl-D-glutamyl-meso-2,6-diaminopimeloyl-D-alanyl-D-alanine + UDP (R05032__cytop), EC 2.4.1.227
   UDP-N-acetyl-alpha-D-glucosamine + Undecaprenyl-diphospho-N-acetylmuramoyl-L-alanyl-D-glutamyl-meso-2,6-diaminopimeloyl-D-alanyl-D-alanine ⇌ UDP + Undecaprenyl-diphospho-N-acetylmuramoyl-(N-acetylglucosamine)-L-alanyl-D-glutamyl-meso-2,6-diaminopimeloyl-D-alanyl-D-alanine + H+  (cytoplasmic)
   Genes: WP_020861913.1

274. alpha-D-Glucosamine 1-phosphate <=> D-Glucosamine 6-phosphate (R02060__cytop), EC 5.4.2.10
   alpha-D-Glucosamine 1-phosphate ⇌ D-Glucosamine 6-phosphate + H+  (cytoplasmic)
   Genes: WP_010872725.1 or WP_010872323.1

275. N-Acetyl-L-glutamate 5-semialdehyde + Orthophosphate + NADP+ <=> N-Acetyl-L-glutamate 5-phosphate + NADPH + H+ (R03443__cytop), EC 1.2.1.38
   NADP+ + N-Acetyl-L-glutamate 5-semialdehyde + Orthophosphate ⇌ NADPH + N-Acetyl-L-glutamate 5-phosphate + H+  (cytoplasmic)
   Genes: WP_010873785.1

276. ATP + N-Acetyl-L-glutamate <=> ADP + N-Acetyl-L-glutamate 5-phosphate (R02649__cytop), EC 2.7.2.8
   N-Acetyl-L-glutamate + ATP ⇌ ADP + N-Acetyl-L-glutamate 5-phosphate  (cytoplasmic)
   Genes: WP_010871986.1

277. Sedoheptulose 7-phosphate + D-Glyceraldehyde 3-phosphate <=> D-Ribose 5-phosphate + D-Xylulose 5-phosphate (R01641__cytop), EC 2.2.1.1
   D-Glyceraldehyde 3-phosphate + Sedoheptulose 7-phosphate ⇌ D-Ribose 5-phosphate + D-Xylulose 5-phosphate  (cytoplasmic)
   Genes: WP_010871940.1

278. D-Ribose 5-phosphate <=> D-Ribulose 5-phosphate (R01056__cytop), EC 5.3.1.6
   D-Ribose 5-phosphate ⇌ D-Ribulose 5-phosphate  (cytoplasmic)
   Genes: WP_010873640.1

279. ATP + D-Ribulose 5-phosphate <=> ADP + D-Ribulose 1,5-bisphosphate (R01523__cytop), EC 2.7.1.19
   D-Ribulose 5-phosphate + ATP ⇌ D-Ribulose 1,5-bisphosphate + ADP + H+  (cytoplasmic)
   Genes: WP_010873078.1

280. D-Ribulose 1,5-bisphosphate + Oxygen => 3-Phospho-D-glycerate + 2-Phosphoglycolate (R03140__cytop), EC 4.1.1.39
   D-Ribulose 1,5-bisphosphate + Oxygen → 2-Phosphoglycolate + 3-Phospho-D-glycerate + H+  (cytoplasmic)
   Genes: WP_010873418.1

281. ATP + 3-Phospho-D-glycerate <=> ADP + 3-Phospho-D-glyceroyl phosphate (R01512__cytop), EC 2.7.2.3
   ATP + 3-Phospho-D-glycerate ⇌ 3-Phospho-D-glyceroyl phosphate + ADP  (cytoplasmic)
   Genes: WP_010873144.1

282. D-Glyceraldehyde 3-phosphate + Orthophosphate + NAD+ <=> 3-Phospho-D-glyceroyl phosphate + NADH + H+ (R01061__cytop), EC 1.2.1.12, 1.2.1.59
   D-Glyceraldehyde 3-phosphate + Orthophosphate + NAD+ ⇌ 3-Phospho-D-glyceroyl phosphate + NADH + H+  (cytoplasmic)
   Genes: WP_010874115.1 or WP_014407094.1

283. D-Glyceraldehyde 3-phosphate + Orthophosphate + NADP+ <=> 3-Phospho-D-glyceroyl phosphate + NADPH + H+ (R01063__cytop), EC 1.2.1.13, 1.2.1.59
   D-Glyceraldehyde 3-phosphate + NADP+ + Orthophosphate ⇌ 3-Phospho-D-glyceroyl phosphate + NADPH + H+  (cytoplasmic)
   Genes: WP_010874115.1

284. D-Ribulose 1,5-bisphosphate + CO2 + H2O <=> 2 3-Phospho-D-glycerate (R00024__cytop), EC 4.1.1.39
   D-Ribulose 1,5-bisphosphate + CO2 + H2O ⇌ 2 3-Phospho-D-glycerate + H+  (cytoplasmic)
   Genes: WP_010873418.1

285. 2-Phospho-D-glycerate <=> 3-Phospho-D-glycerate (R01518__cytop), EC 5.4.2.12, 5.4.2.11
   2-Phospho-D-glycerate ⇌ 3-Phospho-D-glycerate  (cytoplasmic)
   Genes: WP_010873233.1

286. 3-Phospho-D-glycerate + NAD+ <=> 3-Phosphonooxypyruvate + NADH + H+ (R01513__cytop), EC 1.1.1.95
   NAD+ + 3-Phospho-D-glycerate ⇌ 3-Phosphonooxypyruvate + NADH + H+  (cytoplasmic)
   Genes: WP_010872684.1 or WP_010872507.1

287. ATP + D-Glycerate <=> ADP + 3-Phospho-D-glycerate (R01514__cytop), EC 2.7.1.31
   ATP + D-Glycerate ⇌ ADP + 3-Phospho-D-glycerate + H+  (cytoplasmic)
   Genes: WP_010872078.1

288. ATP + D-Ribulose <=> ADP + D-Ribulose 5-phosphate (R01526__cytop), EC 2.7.1.47, 2.7.1.16
   ATP + D-Ribulose ⇌ D-Ribulose 5-phosphate + ADP + H+  (cytoplasmic)
   Genes: WP_010874111.1

289. D-Ribulose 5-phosphate <=> D-Xylulose 5-phosphate (R01529__cytop), EC 5.1.3.1
   D-Ribulose 5-phosphate ⇌ D-Xylulose 5-phosphate  (cytoplasmic)
   Genes: WP_010872762.1

290. D-Fructose 6-phosphate + D-Glyceraldehyde 3-phosphate <=> D-Erythrose 4-phosphate + D-Xylulose 5-phosphate (R01067__cytop), EC 2.2.1.1
   D-Glyceraldehyde 3-phosphate + D-Fructose 6-phosphate ⇌ D-Erythrose 4-phosphate + D-Xylulose 5-phosphate + H+  (cytoplasmic)
   Genes: WP_010871940.1

291. beta-D-Fructose 6-phosphate + D-Glyceraldehyde 3-phosphate <=> D-Erythrose 4-phosphate + D-Xylulose 5-phosphate (R01830__cytop), EC 2.2.1.1
   D-Glyceraldehyde 3-phosphate + beta-D-Fructose 6-phosphate ⇌ D-Erythrose 4-phosphate + D-Xylulose 5-phosphate  (cytoplasmic)
   Genes: WP_010871940.1

292. Sedoheptulose 7-phosphate + D-Glyceraldehyde 3-phosphate <=> D-Erythrose 4-phosphate + beta-D-Fructose 6-phosphate (R01827__cytop), EC 2.2.1.2
   D-Glyceraldehyde 3-phosphate + Sedoheptulose 7-phosphate ⇌ D-Erythrose 4-phosphate + beta-D-Fructose 6-phosphate  (cytoplasmic)
   Genes: WP_010871442.1

293. Sedoheptulose 1,7-bisphosphate <=> Glycerone phosphate + D-Erythrose 4-phosphate (R01829__cytop), EC 4.1.2.13
   Sedoheptulose 1,7-bisphosphate ⇌ D-Erythrose 4-phosphate + Glycerone phosphate  (cytoplasmic)
   Genes: WP_010873024.1 or WP_010873412.1

294. D-Fructose 1-phosphate <=> Glycerone phosphate + D-Glyceraldehyde (R02568__cytop), EC 4.1.2.13
   D-Fructose 1-phosphate ⇌ D-Glyceraldehyde + Glycerone phosphate  (cytoplasmic)
   Genes: WP_010873412.1 or WP_010873024.1

295. D-Glyceraldehyde 3-phosphate <=> Glycerone phosphate (R01015__cytop), EC 5.3.1.1
   D-Glyceraldehyde 3-phosphate ⇌ Glycerone phosphate  (cytoplasmic)
   Genes: WP_010873374.1

296. Glycerone phosphate => Methylglyoxal + Orthophosphate (R01016__cytop), EC 4.2.3.3
   Glycerone phosphate → Methylglyoxal + Orthophosphate  (cytoplasmic)
   Genes: WP_010874019.1